One subsystem of 2016_01_26_model (marichards/methanococcus), a genome-scale metabolic model of an organism or community that the file does not name: 4 reactions and 9 genes.

reaction | equation | compartment | EC | gene rule | PMID
Dihydrolipoamide:NAD+ oxidoreductase | NAD + Dihydrolipoamide <-> H+ + NADH + Lipoamide | cytosol | 1.8.1.4 | mmp1332 | -
(S)-Malate hydro-lyase | L-Malate <-> Fumarate + H2O | cytosol | 4.2.1.2 | mmp0130 or mmp1548 | -
Succinate:CoA ligase (ADP-forming) | CoA + Succinate + ATP <-> Phosphate + ADP + Succinyl-CoA | cytosol | 6.2.1.4, 6.2.1.5 | mmp1105 and mmp0955 | -
2-oxoglutarate synthase (rev) | H+ + CO2 + Reducedferredoxin + Succinyl-CoA <-> CoA + 2-Oxoglutarate + Oxidizedferredoxin | cytosol | 1.2.7.3 | mmp1687 and mmp1316 and mmp0003 and mmp1315 | -

Genes: mmp1332, mmp0130, mmp1548, mmp1105, mmp0955, mmp1687, mmp1316, mmp0003, mmp1315

Subsystem: TCA Cycle